bin51.fa_assembly.RAST.mdl (vicru93/Community-scale-metabolic-modelling-in-AD): Pyruvate metabolism
Organism: an organism or community that the file does not name
7 reactions and 18 genes.
The model file names no subsystems; reactions are grouped by the subsystem or pathway that their identifiers have in BiGG, VMH, KEGG or MetaCyc, so a group may be only a fragment of its pathway.

1. phosphate:oxaloacetate carboxy-lyase (adding phosphate;phosphoenolpyruvate-forming), EC 4.1.1.31
   Phosphate + Oxaloacetate + H+ <-> H2O + CO2 + Phosphoenolpyruvate  (cytosol)
   Genes: bin51.fa_assembly.RAST.CDS.2755 and bin51.fa_assembly.RAST.CDS.809 and bin51.fa_assembly.RAST.CDS.809_mRNA and bin51.fa_assembly.RAST.CDS.2755_mRNA

2. Acetyl phosphate phosphohydrolase, EC 3.6.1.7
   H2O + Acetylphosphate -> Phosphate + Acetate + H+  (cytosol)
   Genes: bin51.fa_assembly.RAST.CDS.3349 and bin51.fa_assembly.RAST.CDS.3349_mRNA and bin51.fa_assembly.RAST.CDS.2470 and bin51.fa_assembly.RAST.CDS.2470_mRNA

3. (S)-Malate:NADP+ oxidoreductase(oxaloacetate-decarboxylating), EC 1.1.1.40
   NADP + L-Malate -> NADPH + CO2 + Pyruvate  (cytosol)
   Genes: bin51.fa_assembly.RAST.CDS.87 and bin51.fa_assembly.RAST.CDS.2309 and bin51.fa_assembly.RAST.CDS.2309_mRNA and bin51.fa_assembly.RAST.CDS.87_mRNA

4. ATP:pyruvate,water phosphotransferase, EC 2.7.9.2
   H2O + ATP + Pyruvate -> Phosphate + AMP + Phosphoenolpyruvate + 3 H+  (cytosol)
   Genes: bin51.fa_assembly.RAST.CDS.3799 and bin51.fa_assembly.RAST.CDS.3799_mRNA

5. ATP:pyruvate,phosphate phosphotransferase, EC 2.7.9.1
   ATP + Phosphate + Pyruvate -> PPi + AMP + Phosphoenolpyruvate + 2 H+  (cytosol)
   Genes: bin51.fa_assembly.RAST.CDS.950_mRNA and bin51.fa_assembly.RAST.CDS.950

6. (R)-S-Lactoylglutathione methylglyoxal-lyase (isomerizing), EC 4.4.1.5
   (R)-S-Lactoylglutathione <-> GSH + 2-Oxopropanal  (cytosol)
   Genes: bin51.fa_assembly.RAST.CDS.1889 and bin51.fa_assembly.RAST.CDS.1889_mRNA

7. lactate racemase, EC 5.1.2.1
   D-Lactate -> L-Lactate  (cytosol)

Genes: bin51.fa_assembly.RAST.CDS.3799, bin51.fa_assembly.RAST.CDS.3799_mRNA, bin51.fa_assembly.RAST.CDS.2755, bin51.fa_assembly.RAST.CDS.809, bin51.fa_assembly.RAST.CDS.809_mRNA, bin51.fa_assembly.RAST.CDS.2755_mRNA, bin51.fa_assembly.RAST.CDS.950_mRNA, bin51.fa_assembly.RAST.CDS.950, bin51.fa_assembly.RAST.CDS.3349, bin51.fa_assembly.RAST.CDS.3349_mRNA, bin51.fa_assembly.RAST.CDS.2470, bin51.fa_assembly.RAST.CDS.2470_mRNA, bin51.fa_assembly.RAST.CDS.87, bin51.fa_assembly.RAST.CDS.2309, bin51.fa_assembly.RAST.CDS.2309_mRNA, bin51.fa_assembly.RAST.CDS.87_mRNA, bin51.fa_assembly.RAST.CDS.1889, bin51.fa_assembly.RAST.CDS.1889_mRNA